AGORA2 Streptococcus pneumoniae 2009: CoA synthesis
Organism: Streptococcus pneumoniae 2009
12 reactions and 9 genes.

- apoprotein + CoA -> acyl carrier protein + H+ + adenosine 3,5-bismonophosphate(4-) in the cytosol. acyl-carrier protein synthase (EC 2.7.8.7), encoded by D058_RS17915.
- ATP + pantetheine <-> ADP + H+ + Pantetheine 4-phosphate in the cytosol. ATP:Pantothenate 4-Phosphotransferase (EC 2.7.1.33), encoded by 1239791.3.1616_7.peg.
- ATP + H+ + Pantetheine 4-phosphate -> Dephospho-CoA + Diphosphate in the cytosol. Phosphopantetheine Adenylyltransferase (Ec 2.7.7.3), encoded by 1239791.3.399_15.peg or 1239791.3.400_15.peg.
- ATP + Dephospho-CoA -> ADP + CoA + H+ in the cytosol. Dephospho Coenzyme A Kinase (EC 2.7.1.24), encoded by 1239791.3.1849_12.peg.
- 2-Dehydropantoate <-> 3-methyl-2-oxobutanoate + formaldehyde in the cytosol. 2 dehydropantoate formaldehyde lyase 3 methyl 2 oxobutanoate forming, no gene assigned.
- 3-methyl-2-oxobutanoate + H2O + 5,10-Methylenetetrahydrofolate -> 2-Dehydropantoate + 5,6,7,8-Tetrahydrofolate in the cytosol. 3-methyl-2-oxobutanoate hydroxymethyltransferase (EC 2.1.2.11), no gene assigned.
- 2-Dehydropantoate + H+ + NADPH <-> NADP+ + (R)-Pantoate in the cytosol. 2 dehydropantoate 2 reductase (EC 1.1.1.169), encoded by D058_RS16660.
- beta-alanine + ATP + (R)-Pantoate -> AMP + H+ + (R)-Pantothenate + Diphosphate in the cytosol. pantothenate synthase (EC 6.3.2.1), no gene assigned.
- ATP + (R)-Pantothenate -> D-4-Phosphopantothenate + ADP + H+ in the cytosol. Pantothenate Kinase (EC 2.7.1.33), encoded by 1239791.3.1616_7.peg.
- D-4-Phosphopantothenate + ATP + L-cysteine -> N-((R)-4-Phosphopantothenoyl)-L-cysteine + AMP + H+ + Diphosphate in the cytosol. Phosphopantothenate-Cysteine Ligase (EC 6.3.2.-, 6.3.2.5), encoded by D058_RS14320.
- N-((R)-4-Phosphopantothenoyl)-L-cysteine + H+ -> CO2 + Pantetheine 4-phosphate in the cytosol. Phosphopantothenoylcysteine Decarboxylase (EC 4.1.1.36), encoded by 1239791.3.233.peg.
- D-4-Phosphopantothenate + CTP + L-cysteine -> N-((R)-4-Phosphopantothenoyl)-L-cysteine + CMP + H+ + Diphosphate in the cytosol. (R)-4-Phosphopantothenate:L-Cysteine Ligase Ec:6.3.2.5, encoded by 1239791.3.232.peg.

Genes: D058_RS17915, 1239791.3.1849_12.peg, D058_RS16660, 1239791.3.1616_7.peg, 1239791.3.233.peg, D058_RS14320, 1239791.3.399_15.peg, 1239791.3.400_15.peg, 1239791.3.232.peg